Exchange and demand reactions in Companilactobacillus crustorum
Subsystem of Lactobacillus crustorum strain MN047 (Tjmoutinho/Lactobacillus), a genome-scale metabolic model of Companilactobacillus crustorum. It holds 102 reactions.

Boundary reactions, extracellular, both ways: H+; L-methionine R-oxide; Pb; L-alanylglycine; ala-L-Thr-L; ala-L-glu-L; Salicin; Cd2+; GLUM; D-Fructose; Glycerol-3-phosphate; H2O; L-Glutamate; Na+; Cu2+; D-Mannitol; Cys-Gly; GLCN; NH3; L-Arginine; Ornithine; hexanesulfonate; Maltose; Glycerol; Gly-Met; Phosphate; L-Methionine; Zn2+; ala-L-asp-L; Sucrose; ethanesulfonate; Dulcose; Taurine; Gly-Phe; Xylose; D-Methionine; N-Acetyl-D-glucosamine; Butyro-betaine; Gly-Cys; Ursin; LACT; XAN; Gly-Gln; Allantoin; Sorbitol; Cytosine; Mg; D-Mannose; Thiamin; L-Lactate; Isethionate; butanesulfonate; L-Lysine; BET; Gly-Tyr; fe3; Mn2+; Co2+; ARSENOBETAINE; L-Methionine S-oxide; Hg2+; Ala-Leu; L-Cysteate; gly-asp-L; D-Glucose; MOPS; TRHL; D-Ribose; HYXN; crotonobetaine; Sulfoacetate; gly-pro-L; Gly-Leu; O2; gly-glu-L; methanesulfonate; Ala-Gln; Uracil; met-L-ala-L; gly-asn-L; K+; Ala-His; CELB; CO2; NADP; Cl-; L-Tryptophan; Riboflavin; dGTP; L-Isoleucine; Menaquinone 7; CoA; L-Valine; Spermidine; ocdca; Sulfate; Heme; Folate; Dephospho-CoA; Ca2+; GTP.
Boundary reactions, cytosol, both ways: Biomass.